Fatty acid biosynthesis (odd-chain) in Homo sapiens
Subsystem of ecModel_batch (SysBioChalmers/EnzymeConstrained_humanModels), a genome-scale metabolic model of Homo sapiens. It holds 29 reactions and 1 gene.

reaction | equation | compartment | EC | gene rule | PMID
HMR_2227No1: (No1) | [ACP] [cytosol] + propanoyl-CoA [cytosol] + 6.6138e-11 prot_P49327 [extracellular] → CoA [cytosol] + propanoyl-[ACP] [cytosol] | several | - | FASN | -
HMR_2228No1: (No1) | H+ [cytosol] + malonyl-[ACP] [cytosol] + propanoyl-[ACP] [cytosol] + 6.6138e-11 prot_P49327 [extracellular] → [ACP] [cytosol] + 3-oxopentanoyl-[ACP] [cytosol] + CO2 [cytosol] | several | - | FASN | -
HMR_2229No1: (No1) | 3-oxopentanoyl-[ACP] [cytosol] + H+ [cytosol] + NADPH [cytosol] + 8.0585e-07 prot_P49327 [extracellular] → 3-hydroxypentanoyl-[ACP] [cytosol] + NADP+ [cytosol] | several | - | FASN | -
HMR_2230No1: (No1) | 3-hydroxypentanoyl-[ACP] [cytosol] + 6.6138e-11 prot_P49327 [extracellular] → (2E)-pentenoyl-[ACP] [cytosol] + H2O [cytosol] | several | - | FASN | -
HMR_2231No1: (No1) | (2E)-pentenoyl-[ACP] [cytosol] + H+ [cytosol] + NADPH [cytosol] + 8.0585e-07 prot_P49327 [extracellular] → NADP+ [cytosol] + pentanoyl-[ACP] [cytosol] | several | - | FASN | -
HMR_2232No1: (No1) | H+ [cytosol] + malonyl-[ACP] [cytosol] + pentanoyl-[ACP] [cytosol] + 6.6138e-11 prot_P49327 [extracellular] → [ACP] [cytosol] + 3-oxoheptanoyl-[ACP] [cytosol] + CO2 [cytosol] | several | - | FASN | -
HMR_2233No1: (No1) | 3-oxoheptanoyl-[ACP] [cytosol] + H+ [cytosol] + NADPH [cytosol] + 8.0585e-07 prot_P49327 [extracellular] → 3-hydroxyheptanoyl-[ACP] [cytosol] + NADP+ [cytosol] | several | - | FASN | -
HMR_2234No1: (No1) | 3-hydroxyheptanoyl-[ACP] [cytosol] + 6.6138e-11 prot_P49327 [extracellular] → (2E)-heptenoyl-[ACP] [cytosol] + H2O [cytosol] | several | - | FASN | -
HMR_2235No1: (No1) | (2E)-heptenoyl-[ACP] [cytosol] + H+ [cytosol] + NADPH [cytosol] + 8.0585e-07 prot_P49327 [extracellular] → heptanoyl-[ACP] [cytosol] + NADP+ [cytosol] | several | - | FASN | -
HMR_2236No1: (No1) | H+ [cytosol] + heptanoyl-[ACP] [cytosol] + malonyl-[ACP] [cytosol] + 6.6138e-11 prot_P49327 [extracellular] → [ACP] [cytosol] + 3-oxononanoyl-[ACP] [cytosol] + CO2 [cytosol] | several | - | FASN | -
HMR_2237No1: (No1) | 3-oxononanoyl-[ACP] [cytosol] + H+ [cytosol] + NADPH [cytosol] + 8.0585e-07 prot_P49327 [extracellular] → 3-hydroxynonanoyl-[ACP] [cytosol] + NADP+ [cytosol] | several | - | FASN | -
HMR_2238No1: (No1) | 3-hydroxynonanoyl-[ACP] [cytosol] + 6.6138e-11 prot_P49327 [extracellular] → (2E)-nonenoyl-[ACP] [cytosol] + H2O [cytosol] | several | - | FASN | -
HMR_2239No1: (No1) | (2E)-nonenoyl-[ACP] [cytosol] + H+ [cytosol] + NADPH [cytosol] + 8.0585e-07 prot_P49327 [extracellular] → NADP+ [cytosol] + nonanoyl-[ACP] [cytosol] | several | - | FASN | -
HMR_2240No1: (No1) | H+ [cytosol] + malonyl-[ACP] [cytosol] + nonanoyl-[ACP] [cytosol] + 6.6138e-11 prot_P49327 [extracellular] → [ACP] [cytosol] + 3-oxoundecanoyl-[ACP] [cytosol] + CO2 [cytosol] | several | - | FASN | -
HMR_2241No1: (No1) | 3-oxoundecanoyl-[ACP] [cytosol] + H+ [cytosol] + NADPH [cytosol] + 8.0585e-07 prot_P49327 [extracellular] → 3-hydroxyundecanoyl-[ACP] [cytosol] + NADP+ [cytosol] | several | - | FASN | -
HMR_2242No1: (No1) | 3-hydroxyundecanoyl-[ACP] [cytosol] + 6.6138e-11 prot_P49327 [extracellular] → (2E)-undecenoyl-[ACP] [cytosol] + H2O [cytosol] | several | - | FASN | -
HMR_2243No1: (No1) | (2E)-undecenoyl-[ACP] [cytosol] + H+ [cytosol] + NADPH [cytosol] + 8.0585e-07 prot_P49327 [extracellular] → NADP+ [cytosol] + undecanoyl-[ACP] [cytosol] | several | - | FASN | -
HMR_2244No1: (No1) | H+ [cytosol] + malonyl-[ACP] [cytosol] + undecanoyl-[ACP] [cytosol] + 6.6138e-11 prot_P49327 [extracellular] → [ACP] [cytosol] + 3-oxotridecanoyl-[ACP] [cytosol] + CO2 [cytosol] | several | - | FASN | -
HMR_2245No1: (No1) | 3-oxotridecanoyl-[ACP] [cytosol] + H+ [cytosol] + NADPH [cytosol] + 8.0585e-07 prot_P49327 [extracellular] → 3-hydroxytridecanoyl-[ACP] [cytosol] + NADP+ [cytosol] | several | - | FASN | -
HMR_2246No1: (No1) | 3-hydroxytridecanoyl-[ACP] [cytosol] + 6.6138e-11 prot_P49327 [extracellular] → (2E)-tridecenoyl-[ACP] [cytosol] + H2O [cytosol] | several | - | FASN | -
HMR_2247No1: (No1) | (2E)-tridecenoyl-[ACP] [cytosol] + H+ [cytosol] + NADPH [cytosol] + 8.0585e-07 prot_P49327 [extracellular] → NADP+ [cytosol] + tridecanoyl-[ACP] [cytosol] | several | - | FASN | -
HMR_2249No1: (No1) | H+ [cytosol] + malonyl-[ACP] [cytosol] + tridecanoyl-[ACP] [cytosol] + 6.6138e-11 prot_P49327 [extracellular] → [ACP] [cytosol] + 3-oxopentadecanoyl-[ACP] [cytosol] + CO2 [cytosol] | several | - | FASN | -
HMR_2250No1: (No1) | 3-oxopentadecanoyl-[ACP] [cytosol] + H+ [cytosol] + NADPH [cytosol] + 8.0585e-07 prot_P49327 [extracellular] → 3-hydroxypentadecanoyl-[ACP] [cytosol] + NADP+ [cytosol] | several | - | FASN | -
HMR_2251No1: (No1) | 3-hydroxypentadecanoyl-[ACP] [cytosol] + 6.6138e-11 prot_P49327 [extracellular] → (2E)-pentadecenoyl-[ACP] [cytosol] + H2O [cytosol] | several | - | FASN | -
HMR_2252No1: (No1) | (2E)-pentadecenoyl-[ACP] [cytosol] + H+ [cytosol] + NADPH [cytosol] + 8.0585e-07 prot_P49327 [extracellular] → NADP+ [cytosol] + pentadecanoyl-[ACP] [cytosol] | several | - | FASN | -
HMR_2254No1: (No1) | H+ [cytosol] + malonyl-[ACP] [cytosol] + pentadecanoyl-[ACP] [cytosol] + 6.6138e-11 prot_P49327 [extracellular] → [ACP] [cytosol] + 3-oxoheptadecanoyl-[ACP] [cytosol] + CO2 [cytosol] | several | - | FASN | -
HMR_2255No1: (No1) | 3-oxoheptadecanoyl-[ACP] [cytosol] + H+ [cytosol] + NADPH [cytosol] + 8.0585e-07 prot_P49327 [extracellular] → 3-hydroxyheptadecanoyl-[ACP] [cytosol] + NADP+ [cytosol] | several | - | FASN | -
HMR_2256No1: (No1) | 3-hydroxyheptadecanoyl-[ACP] [cytosol] + 6.6138e-11 prot_P49327 [extracellular] → (2E)-heptadecenoyl-[ACP] [cytosol] + H2O [cytosol] | several | - | FASN | -
HMR_2257No1: (No1) | (2E)-heptadecenoyl-[ACP] [cytosol] + H+ [cytosol] + NADPH [cytosol] + 8.0585e-07 prot_P49327 [extracellular] → heptadecanoyl-[ACP] [cytosol] + NADP+ [cytosol] | several | - | FASN | -